Transport in Saccharomyces cerevisiae S288C (part 28 of 47)
Subsystem of modelSCE_Glucoseoxidase (edkerk/pcSecYeastSpecies), a genome-scale metabolic model of Saccharomyces cerevisiae S288C. It holds 9745 reactions and 290 genes.
The model file names no subsystems; reactions are grouped by the subsystem or pathway that their identifiers have in BiGG, VMH, KEGG or MetaCyc, so a group may be only a fragment of its pathway.

6057. r_0520_fwd_complex_formation
   YKL165C_folding [endoplasmic reticulum membrane] -> r_0520_fwd_complex [cytoplasm]

6058. r_0520_rvs_complex_formation
   YKL165C_folding [endoplasmic reticulum membrane] -> r_0520_rvs_complex [cytoplasm]

6059. r_4705_complex_formation
   YKL165C_folding [endoplasmic reticulum membrane] -> r_4705_complex [cytoplasm]

6060. YKL174C_Post_translation_PSTA_sec_BIP_NEFS_complex
   15 H2O [cytoplasm] + 15 ATP [cytoplasm] + YKL174C_translocate_3 [cytoplasm] -> 15 H+ [cytoplasm] + 15 phosphate [cytoplasm] + 15 ADP [cytoplasm] + YKL174C [endoplasmic reticulum]

6061. YKL174C_Survaliancecplx formation of misfoled protein_Yos9p_Hrd1p_Hrd3p (YKL174C_ERADL_sec_Sbh1p_Sss1p_Ssh1p_Cdc48p_Ubx2p_Ufd1p_Npl4p_complex)
   8 Ubiquitin_for_Transfer [cytoplasm] + YKL174C_misf_G5 [endoplasmic reticulum] -> 8 Ubiquitin [cytoplasm] + YKL174C_misf_G6 [cytoplasm]

6062. YKL174C_COPII_common_ERGLA_Sec12p_Sar1p_Sec23p_Sec24p_Erv29p COPII formation (YKL174C_COPII_ERGL_sec_Sec13p_Sec31p_Sec16p_Sed4p_Sec5p_Sec17p_complex)
   YKL174C_COP_coated [endoplasmic reticulum] -> YKL174C_COP_coated [cytoplasm]

6063. YKL174C_COPII_common_ERGLA_Ypt1p_Uso1p_bug1p_Bet3p_Bet5p_Trs20p_Trs23p_Trs31p_Trs33p COPII fusion (YKL174C_COPII_ERGL_sec_Ypt1p_Uso1p_bug1p_Bet3p_Bet5p_Trs20p_Trs23p_Trs31p_Trs33p_complex)
   H2O [cytoplasm] + GTP [cytoplasm] + YKL174C_COP_coated [cytoplasm] -> H+ [cytoplasm] + phosphate [cytoplasm] + GDP [cytoplasm] + YKL174C [Golgi]

6064. YKL174C mature transportFromGolgiToOthercompartment (YKL174C_transportFromGolgiToOthercompartment)
   YKL174C_mature [Golgi] -> YKL174C_folding [Golgi membrane]

6065. r_1250_complex_formation
   YKL174C_folding [Golgi membrane] -> r_1250_complex [cytoplasm]

6066. r_1259_complex_formation
   YKL174C_folding [Golgi membrane] -> r_1259_complex [cytoplasm]

6067. YKL188C Signal peptidase (YKL188C_co_translation_TC_sec_SPC_complex)
   H2O [cytoplasm] + YKL188C_translocate_3 [cytoplasm] -> YKL188C [endoplasmic reticulum] + YKL188C_sp [endoplasmic reticulum]

6068. YKL188C_export sp to cytosol (YKL188C_export_sp_to_c)
   YKL188C_sp [endoplasmic reticulum] -> YKL188C_sp [cytoplasm]

6069. YKL188C_M9_Survaliancecplx formation of misfoled protein_Yos9p_Hrd1p_Hrd3p (YKL188C_ERADL_sec_Sbh1p_Sss1p_Ssh1p_Cdc48p_Ubx2p_Ufd1p_Npl4p_complex)
   8 Ubiquitin_for_Transfer [cytoplasm] + YKL188C_M9_misf_G5 [endoplasmic reticulum] -> 8 Ubiquitin [cytoplasm] + YKL188C_M9_misf_G6 [cytoplasm]

6070. YKL188C M9 ERAD sec Dsk2p Rad23p Png1p Uba1p complex (YKL188C_ERAD7A_sec_Dsk2p_Rad23p_Png1p_Uba1p_complex)
   YKL188C_M9_misf_G6 [cytoplasm] -> 24 N-acetyl-alpha-D-glucosamine 1-phosphate [cytoplasm] + 84 D-mannose [endoplasmic reticulum] + YKL188C_misfolding [cytoplasm]

6071. YKL188C_M8_COPII_common_ERGLA_Sec12p_Sar1p_Sec23p_Sec24p_Erv29p COPII formation (YKL188C_COPII_ERGL_sec_Sec13p_Sec31p_Sec16p_Sed4p_Sec5p_Sec17p_complex)
   YKL188C_M8_COP_coated [endoplasmic reticulum] -> YKL188C_M8_COP_coated [cytoplasm]

6072. YKL188C_M8_COPII_common_ERGLA_Ypt1p_Uso1p_bug1p_Bet3p_Bet5p_Trs20p_Trs23p_Trs31p_Trs33p COPII fusion (YKL188C_COPII_ERGL_sec_Ypt1p_Uso1p_bug1p_Bet3p_Bet5p_Trs20p_Trs23p_Trs31p_Trs33p_complex)
   H2O [cytoplasm] + GTP [cytoplasm] + YKL188C_M8_COP_coated [cytoplasm] -> H+ [cytoplasm] + phosphate [cytoplasm] + GDP [cytoplasm] + YKL188C_M8 [Golgi]

6073. YKL188C M8 GNG G4 mature transportFromGolgiToOthercompartment (YKL188C_transportFromGolgiToOthercompartment)
   YKL188C_M8_GNG_G4_mature [Golgi] -> YKL188C_folding [cytoplasm]

6074. Importing YKL192C into m (YKL192C_importing_m)
   YKL192C_peptide [cytoplasm] -> YKL192C_peptide [mitochondrion]

6075. export YKL192C subunit from m (YKL192C_subunit_export_m)
   YKL192C_subunit [mitochondrion] -> YKL192C_subunit [cytoplasm]

6076. Importing YKL194C into m (YKL194C_importing_m)
   YKL194C_peptide [cytoplasm] -> YKL194C_peptide [mitochondrion]

6077. export YKL194C subunit from m (YKL194C_subunit_export_m)
   YKL194C_subunit [mitochondrion] -> YKL194C_subunit [cytoplasm]

6078. YKL212W_Post_translation_PSTA_sec_BIP_NEFS_complex
   16 H2O [cytoplasm] + 16 ATP [cytoplasm] + YKL212W_translocate_3 [cytoplasm] -> 16 H+ [cytoplasm] + 16 phosphate [cytoplasm] + 16 ADP [cytoplasm] + YKL212W [endoplasmic reticulum]

6079. YKL212W_ERADM_sec_Sbh1p_Sss1p_Ssh1p_Cdc48p_Ubx2p_Ufd1p_Npl4p_complex
   8 Ubiquitin_for_Transfer [cytoplasm] + YKL212W_misf_G5 [endoplasmic reticulum] -> 8 Ubiquitin [cytoplasm] + YKL212W_misf_G6 [cytoplasm]

6080. YKL212W_COPII_common_ERGLA_Sec12p_Sar1p_Sec23p_Sec24p_Erv29p COPII formation (YKL212W_COPII_ERGL_sec_Sec13p_Sec31p_Sec16p_Sed4p_Sec5p_Sec17p_complex)
   YKL212W_COP_coated [endoplasmic reticulum] -> YKL212W_COP_coated [cytoplasm]

6081. YKL212W_COPII_common_ERGLA_Ypt1p_Uso1p_bug1p_Bet3p_Bet5p_Trs20p_Trs23p_Trs31p_Trs33p COPII fusion (YKL212W_COPII_ERGL_sec_Ypt1p_Uso1p_bug1p_Bet3p_Bet5p_Trs20p_Trs23p_Trs31p_Trs33p_complex)
   H2O [cytoplasm] + GTP [cytoplasm] + YKL212W_COP_coated [cytoplasm] -> H+ [cytoplasm] + phosphate [cytoplasm] + GDP [cytoplasm] + YKL212W [Golgi]

6082. YKL212W mature GLER COPI formation Arf1p Gea1p Gea2p Rer1p Erd2p Cop1p Sec26p Sec27p Sec21p Ret2p Sec28p Ret3p (YKL212W_GLER_COPI_formation_sec_Arf1p_Gea1p_Gea2p_Rer1p_Erd2p_Cop1p_Sec26p_Sec27p_Sec21p_Ret2p_Sec28p_Ret3p_complex)
   2 H2O [cytoplasm] + 2 GTP [cytoplasm] + YKL212W_mature [Golgi] -> 2 H+ [cytoplasm] + 2 phosphate [cytoplasm] + 2 GDP [cytoplasm] + YKL212W_mature_COPI_G1 [cytoplasm]

6083. YKL212W mature GLER COPI uncoating and fission Rer1p Ret2p Cop1p Sec27p Sec21p Bet1p (YKL212W_GLER_COPI_uncoating_and_fission_sec_Rer1p_Ret2p_Cop1p_Sec27p_Sec21p_Bet1p_complex)
   YKL212W_mature_COPI_G1 [cytoplasm] -> YKL212W_mature [endoplasmic reticulum]

6084. YKL212W_mature_GLER3_final demand (YKL212W_GLER3_Final_demand)
   YKL212W_mature [endoplasmic reticulum] -> YKL212W_folding [endoplasmic reticulum membrane]

6085. r_3128_complex_formation
   YKL212W_folding [endoplasmic reticulum membrane] -> r_3128_complex [cytoplasm]

6086. r_3129_complex_formation
   YKL212W_folding [endoplasmic reticulum membrane] -> r_3129_complex [cytoplasm]

6087. r_3130_complex_formation
   YKL212W_folding [endoplasmic reticulum membrane] -> r_3130_complex [cytoplasm]

6088. r_3131_complex_formation
   YKL212W_folding [endoplasmic reticulum membrane] -> r_3131_complex [cytoplasm]

6089. r_3132_complex_formation
   YKL212W_folding [endoplasmic reticulum membrane] -> r_3132_complex [cytoplasm]

6090. r_3133_complex_formation
   YKL212W_folding [endoplasmic reticulum membrane] -> r_3133_complex [cytoplasm]

6091. r_3134_complex_formation
   YKL212W_folding [endoplasmic reticulum membrane] -> r_3134_complex [cytoplasm]

6092. r_3135_complex_formation
   YKL212W_folding [endoplasmic reticulum membrane] -> r_3135_complex [cytoplasm]

6093. r_3136_complex_formation
   YKL212W_folding [endoplasmic reticulum membrane] -> r_3136_complex [cytoplasm]

6094. r_3137_complex_formation
   YKL212W_folding [endoplasmic reticulum membrane] -> r_3137_complex [cytoplasm]

6095. r_3138_complex_formation
   YKL212W_folding [endoplasmic reticulum membrane] -> r_3138_complex [cytoplasm]

6096. r_3139_complex_formation
   YKL212W_folding [endoplasmic reticulum membrane] -> r_3139_complex [cytoplasm]

6097. r_3140_complex_formation
   YKL212W_folding [endoplasmic reticulum membrane] -> r_3140_complex [cytoplasm]

6098. r_3141_complex_formation
   YKL212W_folding [endoplasmic reticulum membrane] -> r_3141_complex [cytoplasm]

6099. r_3142_complex_formation
   YKL212W_folding [endoplasmic reticulum membrane] -> r_3142_complex [cytoplasm]

6100. r_3143_complex_formation
   YKL212W_folding [endoplasmic reticulum membrane] -> r_3143_complex [cytoplasm]

6101. r_3160_complex_formation
   YKL212W_folding [endoplasmic reticulum membrane] -> r_3160_complex [cytoplasm]

6102. r_3161_complex_formation
   YKL212W_folding [endoplasmic reticulum membrane] -> r_3161_complex [cytoplasm]

6103. r_3162_complex_formation
   YKL212W_folding [endoplasmic reticulum membrane] -> r_3162_complex [cytoplasm]

6104. r_3163_complex_formation
   YKL212W_folding [endoplasmic reticulum membrane] -> r_3163_complex [cytoplasm]

6105. r_3164_complex_formation
   YKL212W_folding [endoplasmic reticulum membrane] -> r_3164_complex [cytoplasm]

6106. r_3165_complex_formation
   YKL212W_folding [endoplasmic reticulum membrane] -> r_3165_complex [cytoplasm]

6107. r_3166_complex_formation
   YKL212W_folding [endoplasmic reticulum membrane] -> r_3166_complex [cytoplasm]

6108. r_3167_complex_formation
   YKL212W_folding [endoplasmic reticulum membrane] -> r_3167_complex [cytoplasm]

6109. r_3168_complex_formation
   YKL212W_folding [endoplasmic reticulum membrane] -> r_3168_complex [cytoplasm]

6110. r_3169_complex_formation
   YKL212W_folding [endoplasmic reticulum membrane] -> r_3169_complex [cytoplasm]

6111. r_3170_complex_formation
   YKL212W_folding [endoplasmic reticulum membrane] -> r_3170_complex [cytoplasm]

6112. r_3171_complex_formation
   YKL212W_folding [endoplasmic reticulum membrane] -> r_3171_complex [cytoplasm]

6113. r_3172_complex_formation
   YKL212W_folding [endoplasmic reticulum membrane] -> r_3172_complex [cytoplasm]

6114. r_3173_complex_formation
   YKL212W_folding [endoplasmic reticulum membrane] -> r_3173_complex [cytoplasm]

6115. r_3174_complex_formation
   YKL212W_folding [endoplasmic reticulum membrane] -> r_3174_complex [cytoplasm]

6116. r_3175_complex_formation
   YKL212W_folding [endoplasmic reticulum membrane] -> r_3175_complex [cytoplasm]

6117. YKL217W_Post_translation_PSTA_sec_BIP_NEFS_complex
   15 H2O [cytoplasm] + 15 ATP [cytoplasm] + YKL217W_translocate_3 [cytoplasm] -> 15 H+ [cytoplasm] + 15 phosphate [cytoplasm] + 15 ADP [cytoplasm] + YKL217W [endoplasmic reticulum]

6118. YKL217W_Survaliancecplx formation of misfoled protein_Yos9p_Hrd1p_Hrd3p (YKL217W_ERADL_sec_Sbh1p_Sss1p_Ssh1p_Cdc48p_Ubx2p_Ufd1p_Npl4p_complex)
   8 Ubiquitin_for_Transfer [cytoplasm] + YKL217W_misf_G5 [endoplasmic reticulum] -> 8 Ubiquitin [cytoplasm] + YKL217W_misf_G6 [cytoplasm]

6119. YKL217W_COPII_common_ERGLA_Sec12p_Sar1p_Sec23p_Sec24p_Erv29p COPII formation (YKL217W_COPII_ERGL_sec_Sec13p_Sec31p_Sec16p_Sed4p_Sec5p_Sec17p_complex)
   YKL217W_COP_coated [endoplasmic reticulum] -> YKL217W_COP_coated [cytoplasm]

6120. YKL217W_COPII_common_ERGLA_Ypt1p_Uso1p_bug1p_Bet3p_Bet5p_Trs20p_Trs23p_Trs31p_Trs33p COPII fusion (YKL217W_COPII_ERGL_sec_Ypt1p_Uso1p_bug1p_Bet3p_Bet5p_Trs20p_Trs23p_Trs31p_Trs33p_complex)
   H2O [cytoplasm] + GTP [cytoplasm] + YKL217W_COP_coated [cytoplasm] -> H+ [cytoplasm] + phosphate [cytoplasm] + GDP [cytoplasm] + YKL217W [Golgi]

6121. YKL217W mature LDSV Arf1p Sec3p Sec5p Sec6p Sec8p Sec10p Sec15p Exo70p Exo84p Sec4p Chc1p Clc1p (YKL217W_LDSV_sec_Arf1p_Sec3p_Sec5p_Sec6p_Sec8p_Sec10p_Sec15p_Exo70p_Exo84p_Sec4p_Chc1p_Clc1p_complex)
   H2O [cytoplasm] + GTP [cytoplasm] + YKL217W_mature [Golgi] -> H+ [cytoplasm] + phosphate [cytoplasm] + GDP [cytoplasm] + YKL217W_folding [cell envelope]

6122. r_1136_fwd_complex_formation
   YKL217W_folding [cell envelope] -> r_1136_fwd_complex [cytoplasm]

6123. r_1136_rvs_complex_formation
   YKL217W_folding [cell envelope] -> r_1136_rvs_complex [cytoplasm]

6124. r_1206_fwd_complex_formation
   YKL217W_folding [cell envelope] -> r_1206_fwd_complex [cytoplasm]

6125. r_1206_rvs_complex_formation
   YKL217W_folding [cell envelope] -> r_1206_rvs_complex [cytoplasm]

6126. r_1207_complex_formation
   YKL217W_folding [cell envelope] -> r_1207_complex [cytoplasm]

6127. r_1254_fwd_complex_formation
   YKL217W_folding [cell envelope] -> r_1254_fwd_complex [cytoplasm]

6128. r_1254_rvs_complex_formation
   YKL217W_folding [cell envelope] -> r_1254_rvs_complex [cytoplasm]

6129. YKL220C Signal peptidase (YKL220C_co_translation_TC_sec_SPC_complex)
   H2O [cytoplasm] + YKL220C_translocate_3 [cytoplasm] -> YKL220C [endoplasmic reticulum] + YKL220C_sp [endoplasmic reticulum]

6130. YKL220C_export sp to cytosol (YKL220C_export_sp_to_c)
   YKL220C_sp [endoplasmic reticulum] -> YKL220C_sp [cytoplasm]

6131. YKL220C_M9_Survaliancecplx formation of misfoled protein_Yos9p_Hrd1p_Hrd3p (YKL220C_ERADL_sec_Sbh1p_Sss1p_Ssh1p_Cdc48p_Ubx2p_Ufd1p_Npl4p_complex)
   8 Ubiquitin_for_Transfer [cytoplasm] + YKL220C_M9_misf_G5 [endoplasmic reticulum] -> 8 Ubiquitin [cytoplasm] + YKL220C_M9_misf_G6 [cytoplasm]

6132. YKL220C M9 ERAD sec Dsk2p Rad23p Png1p Uba1p complex (YKL220C_ERAD7A_sec_Dsk2p_Rad23p_Png1p_Uba1p_complex)
   YKL220C_M9_misf_G6 [cytoplasm] -> 10 N-acetyl-alpha-D-glucosamine 1-phosphate [cytoplasm] + 35 D-mannose [endoplasmic reticulum] + YKL220C_misfolding [cytoplasm]

6133. YKL220C_M8_COPII_common_ERGLA_Sec12p_Sar1p_Sec23p_Sec24p_Erv29p COPII formation (YKL220C_COPII_ERGL_sec_Sec13p_Sec31p_Sec16p_Sed4p_Sec5p_Sec17p_complex)
   YKL220C_M8_COP_coated [endoplasmic reticulum] -> YKL220C_M8_COP_coated [cytoplasm]

6134. YKL220C_M8_COPII_common_ERGLA_Ypt1p_Uso1p_bug1p_Bet3p_Bet5p_Trs20p_Trs23p_Trs31p_Trs33p COPII fusion (YKL220C_COPII_ERGL_sec_Ypt1p_Uso1p_bug1p_Bet3p_Bet5p_Trs20p_Trs23p_Trs31p_Trs33p_complex)
   H2O [cytoplasm] + GTP [cytoplasm] + YKL220C_M8_COP_coated [cytoplasm] -> H+ [cytoplasm] + phosphate [cytoplasm] + GDP [cytoplasm] + YKL220C_M8 [Golgi]

6135. YKL220C M8 GNG G4 mature LDSV Arf1p Sec3p Sec5p Sec6p Sec8p Sec10p Sec15p Exo70p Exo84p Sec4p Chc1p Clc1p (YKL220C_LDSV_sec_Arf1p_Sec3p_Sec5p_Sec6p_Sec8p_Sec10p_Sec15p_Exo70p_Exo84p_Sec4p_Chc1p_Clc1p_complex)
   H2O [cytoplasm] + GTP [cytoplasm] + YKL220C_M8_GNG_G4_mature [Golgi] -> H+ [cytoplasm] + phosphate [cytoplasm] + GDP [cytoplasm] + YKL220C_folding [cell envelope]

6136. r_4275_2_fwd_complex_formation
   YKL220C_folding [cell envelope] -> r_4275_2_fwd_complex [cytoplasm]

6137. r_4275_2_rvs_complex_formation
   YKL220C_folding [cell envelope] -> r_4275_2_rvs_complex [cytoplasm]

6138. Importing YKR009C into p (YKR009C_importing_p)
   YKR009C_peptide [cytoplasm] -> YKR009C_peptide [peroxisome]

6139. export YKR009C subunit from p (YKR009C_subunit_export_p)
   YKR009C_subunit [peroxisome] -> YKR009C_subunit [cytoplasm]

6140. YKR031C_Post_translation_PSTA_sec_BIP_NEFS_complex
   42 H2O [cytoplasm] + 42 ATP [cytoplasm] + YKR031C_translocate_3 [cytoplasm] -> 42 H+ [cytoplasm] + 42 phosphate [cytoplasm] + 42 ADP [cytoplasm] + YKR031C [endoplasmic reticulum]

6141. YKR031C_Survaliancecplx formation of misfoled protein_Yos9p_Hrd1p_Hrd3p (YKR031C_ERADL_sec_Sbh1p_Sss1p_Ssh1p_Cdc48p_Ubx2p_Ufd1p_Npl4p_complex)
   8 Ubiquitin_for_Transfer [cytoplasm] + YKR031C_misf_G5 [endoplasmic reticulum] -> 8 Ubiquitin [cytoplasm] + YKR031C_misf_G6 [cytoplasm]

6142. YKR031C_COPII_common_ERGLA_Sec12p_Sar1p_Sec23p_Sec24p_Erv29p COPII formation (YKR031C_COPII_ERGL_sec_Sec13p_Sec31p_Sec16p_Sed4p_Sec5p_Sec17p_complex)
   YKR031C_COP_coated [endoplasmic reticulum] -> YKR031C_COP_coated [cytoplasm]

6143. YKR031C_COPII_common_ERGLA_Ypt1p_Uso1p_bug1p_Bet3p_Bet5p_Trs20p_Trs23p_Trs31p_Trs33p COPII fusion (YKR031C_COPII_ERGL_sec_Ypt1p_Uso1p_bug1p_Bet3p_Bet5p_Trs20p_Trs23p_Trs31p_Trs33p_complex)
   H2O [cytoplasm] + GTP [cytoplasm] + YKR031C_COP_coated [cytoplasm] -> H+ [cytoplasm] + phosphate [cytoplasm] + GDP [cytoplasm] + YKR031C [Golgi]

6144. YKR031C mature LDSV Arf1p Sec3p Sec5p Sec6p Sec8p Sec10p Sec15p Exo70p Exo84p Sec4p Chc1p Clc1p (YKR031C_LDSV_sec_Arf1p_Sec3p_Sec5p_Sec6p_Sec8p_Sec10p_Sec15p_Exo70p_Exo84p_Sec4p_Chc1p_Clc1p_complex)
   H2O [cytoplasm] + GTP [cytoplasm] + YKR031C_mature [Golgi] -> H+ [cytoplasm] + phosphate [cytoplasm] + GDP [cytoplasm] + YKR031C_folding [cell envelope]

6145. r_3104_complex_formation
   YKR031C_folding [cell envelope] -> r_3104_complex [cytoplasm]

6146. r_3105_complex_formation
   YKR031C_folding [cell envelope] -> r_3105_complex [cytoplasm]

6147. r_3106_complex_formation
   YKR031C_folding [cell envelope] -> r_3106_complex [cytoplasm]

6148. r_3107_complex_formation
   YKR031C_folding [cell envelope] -> r_3107_complex [cytoplasm]

6149. r_3108_complex_formation
   YKR031C_folding [cell envelope] -> r_3108_complex [cytoplasm]

6150. r_3109_complex_formation
   YKR031C_folding [cell envelope] -> r_3109_complex [cytoplasm]

6151. r_3110_complex_formation
   YKR031C_folding [cell envelope] -> r_3110_complex [cytoplasm]

6152. r_3111_complex_formation
   YKR031C_folding [cell envelope] -> r_3111_complex [cytoplasm]

6153. YKR039W_Post_translation_PSTA_sec_BIP_NEFS_complex
   15 H2O [cytoplasm] + 15 ATP [cytoplasm] + YKR039W_translocate_3 [cytoplasm] -> 15 H+ [cytoplasm] + 15 phosphate [cytoplasm] + 15 ADP [cytoplasm] + YKR039W [endoplasmic reticulum]

6154. YKR039W_Survaliancecplx formation of misfoled protein_Yos9p_Hrd1p_Hrd3p (YKR039W_ERADL_sec_Sbh1p_Sss1p_Ssh1p_Cdc48p_Ubx2p_Ufd1p_Npl4p_complex)
   8 Ubiquitin_for_Transfer [cytoplasm] + YKR039W_misf_G5 [endoplasmic reticulum] -> 8 Ubiquitin [cytoplasm] + YKR039W_misf_G6 [cytoplasm]

6155. YKR039W_COPII_common_ERGLA_Sec12p_Sar1p_Sec23p_Sec24p_Erv29p COPII formation (YKR039W_COPII_ERGL_sec_Sec13p_Sec31p_Sec16p_Sed4p_Sec5p_Sec17p_complex)
   YKR039W_COP_coated [endoplasmic reticulum] -> YKR039W_COP_coated [cytoplasm]

6156. YKR039W_COPII_common_ERGLA_Ypt1p_Uso1p_bug1p_Bet3p_Bet5p_Trs20p_Trs23p_Trs31p_Trs33p COPII fusion (YKR039W_COPII_ERGL_sec_Ypt1p_Uso1p_bug1p_Bet3p_Bet5p_Trs20p_Trs23p_Trs31p_Trs33p_complex)
   H2O [cytoplasm] + GTP [cytoplasm] + YKR039W_COP_coated [cytoplasm] -> H+ [cytoplasm] + phosphate [cytoplasm] + GDP [cytoplasm] + YKR039W [Golgi]

6157. YKR039W mature LDSV Arf1p Sec3p Sec5p Sec6p Sec8p Sec10p Sec15p Exo70p Exo84p Sec4p Chc1p Clc1p (YKR039W_LDSV_sec_Arf1p_Sec3p_Sec5p_Sec6p_Sec8p_Sec10p_Sec15p_Exo70p_Exo84p_Sec4p_Chc1p_Clc1p_complex)
   H2O [cytoplasm] + GTP [cytoplasm] + YKR039W_mature [Golgi] -> H+ [cytoplasm] + phosphate [cytoplasm] + GDP [cytoplasm] + YKR039W_folding [cell envelope]

6158. r_1173_2_fwd_complex_formation
   YKR039W_folding [cell envelope] -> r_1173_2_fwd_complex [cytoplasm]

6159. r_1173_2_rvs_complex_formation
   YKR039W_folding [cell envelope] -> r_1173_2_rvs_complex [cytoplasm]

6160. r_1183_4_fwd_complex_formation
   YKR039W_folding [cell envelope] -> r_1183_4_fwd_complex [cytoplasm]

6161. r_1183_4_rvs_complex_formation
   YKR039W_folding [cell envelope] -> r_1183_4_rvs_complex [cytoplasm]

6162. r_1184_2_fwd_complex_formation
   YKR039W_folding [cell envelope] -> r_1184_2_fwd_complex [cytoplasm]

6163. r_1184_2_rvs_complex_formation
   YKR039W_folding [cell envelope] -> r_1184_2_rvs_complex [cytoplasm]

6164. r_1186_3_fwd_complex_formation
   YKR039W_folding [cell envelope] -> r_1186_3_fwd_complex [cytoplasm]

6165. r_1186_3_rvs_complex_formation
   YKR039W_folding [cell envelope] -> r_1186_3_rvs_complex [cytoplasm]

6166. r_1190_2_fwd_complex_formation
   YKR039W_folding [cell envelope] -> r_1190_2_fwd_complex [cytoplasm]

6167. r_1190_2_rvs_complex_formation
   YKR039W_folding [cell envelope] -> r_1190_2_rvs_complex [cytoplasm]

6168. r_1192_6_fwd_complex_formation
   YKR039W_folding [cell envelope] -> r_1192_6_fwd_complex [cytoplasm]

6169. r_1192_6_rvs_complex_formation
   YKR039W_folding [cell envelope] -> r_1192_6_rvs_complex [cytoplasm]

6170. r_1196_3_fwd_complex_formation
   YKR039W_folding [cell envelope] -> r_1196_3_fwd_complex [cytoplasm]

6171. r_1196_3_rvs_complex_formation
   YKR039W_folding [cell envelope] -> r_1196_3_rvs_complex [cytoplasm]

6172. r_1199_3_fwd_complex_formation
   YKR039W_folding [cell envelope] -> r_1199_3_fwd_complex [cytoplasm]

6173. r_1199_3_rvs_complex_formation
   YKR039W_folding [cell envelope] -> r_1199_3_rvs_complex [cytoplasm]

6174. r_1201_3_fwd_complex_formation
   YKR039W_folding [cell envelope] -> r_1201_3_fwd_complex [cytoplasm]

6175. r_1201_3_rvs_complex_formation
   YKR039W_folding [cell envelope] -> r_1201_3_rvs_complex [cytoplasm]

6176. r_1205_5_fwd_complex_formation
   YKR039W_folding [cell envelope] -> r_1205_5_fwd_complex [cytoplasm]

6177. r_1205_5_rvs_complex_formation
   YKR039W_folding [cell envelope] -> r_1205_5_rvs_complex [cytoplasm]

6178. r_1211_6_fwd_complex_formation
   YKR039W_folding [cell envelope] -> r_1211_6_fwd_complex [cytoplasm]

6179. r_1211_6_rvs_complex_formation
   YKR039W_folding [cell envelope] -> r_1211_6_rvs_complex [cytoplasm]

6180. r_1213_1_fwd_complex_formation
   YKR039W_folding [cell envelope] -> r_1213_1_fwd_complex [cytoplasm]

6181. r_1213_1_rvs_complex_formation
   YKR039W_folding [cell envelope] -> r_1213_1_rvs_complex [cytoplasm]

6182. r_1214_7_fwd_complex_formation
   YKR039W_folding [cell envelope] -> r_1214_7_fwd_complex [cytoplasm]

6183. r_1214_7_rvs_complex_formation
   YKR039W_folding [cell envelope] -> r_1214_7_rvs_complex [cytoplasm]

6184. r_1215_4_fwd_complex_formation
   YKR039W_folding [cell envelope] -> r_1215_4_fwd_complex [cytoplasm]

6185. r_1215_4_rvs_complex_formation
   YKR039W_folding [cell envelope] -> r_1215_4_rvs_complex [cytoplasm]

6186. r_1216_1_fwd_complex_formation
   YKR039W_folding [cell envelope] -> r_1216_1_fwd_complex [cytoplasm]

6187. r_1216_1_rvs_complex_formation
   YKR039W_folding [cell envelope] -> r_1216_1_rvs_complex [cytoplasm]

6188. r_1217_4_fwd_complex_formation
   YKR039W_folding [cell envelope] -> r_1217_4_fwd_complex [cytoplasm]

6189. r_1217_4_rvs_complex_formation
   YKR039W_folding [cell envelope] -> r_1217_4_rvs_complex [cytoplasm]

6190. r_1218_5_fwd_complex_formation
   YKR039W_folding [cell envelope] -> r_1218_5_fwd_complex [cytoplasm]

6191. r_1218_5_rvs_complex_formation
   YKR039W_folding [cell envelope] -> r_1218_5_rvs_complex [cytoplasm]

6192. r_1219_4_fwd_complex_formation
   YKR039W_folding [cell envelope] -> r_1219_4_fwd_complex [cytoplasm]

6193. r_1219_4_rvs_complex_formation
   YKR039W_folding [cell envelope] -> r_1219_4_rvs_complex [cytoplasm]

6194. r_1223_5_fwd_complex_formation
   YKR039W_folding [cell envelope] -> r_1223_5_fwd_complex [cytoplasm]

6195. r_1223_5_rvs_complex_formation
   YKR039W_folding [cell envelope] -> r_1223_5_rvs_complex [cytoplasm]

6196. r_1224_5_fwd_complex_formation
   YKR039W_folding [cell envelope] -> r_1224_5_fwd_complex [cytoplasm]

6197. r_1224_5_rvs_complex_formation
   YKR039W_folding [cell envelope] -> r_1224_5_rvs_complex [cytoplasm]

6198. r_1238_2_fwd_complex_formation
   YKR039W_folding [cell envelope] -> r_1238_2_fwd_complex [cytoplasm]

6199. r_1238_2_rvs_complex_formation
   YKR039W_folding [cell envelope] -> r_1238_2_rvs_complex [cytoplasm]

6200. r_1260_3_fwd_complex_formation
   YKR039W_folding [cell envelope] -> r_1260_3_fwd_complex [cytoplasm]

6201. r_1260_3_rvs_complex_formation
   YKR039W_folding [cell envelope] -> r_1260_3_rvs_complex [cytoplasm]

6202. r_1907_fwd_complex_formation
   YKR039W_folding [cell envelope] -> r_1907_fwd_complex [cytoplasm]

6203. r_1907_rvs_complex_formation
   YKR039W_folding [cell envelope] -> r_1907_rvs_complex [cytoplasm]

6204. r_3545_fwd_complex_formation
   YKR039W_folding [cell envelope] -> r_3545_fwd_complex [cytoplasm]

6205. r_3545_rvs_complex_formation
   YKR039W_folding [cell envelope] -> r_3545_rvs_complex [cytoplasm]

6206. r_4469_fwd_complex_formation
   YKR039W_folding [cell envelope] -> r_4469_fwd_complex [cytoplasm]

6207. r_4469_rvs_complex_formation
   YKR039W_folding [cell envelope] -> r_4469_rvs_complex [cytoplasm]

6208. Importing YKR043C into n (YKR043C_importing_n)
   YKR043C_peptide [cytoplasm] -> YKR043C_peptide [nucleus]

6209. export YKR043C subunit from n (YKR043C_subunit_export_n)
   YKR043C_subunit [nucleus] -> YKR043C_subunit [cytoplasm]

6210. Importing YKR052C into m (YKR052C_importing_m)
   YKR052C_peptide [cytoplasm] -> YKR052C_peptide [mitochondrion]

6211. export YKR052C subunit from m (YKR052C_subunit_export_m)
   YKR052C_subunit [mitochondrion] -> YKR052C_subunit [cytoplasm]

6212. YKR053C_Post_translation_PSTA_sec_BIP_NEFS_complex
   10 H2O [cytoplasm] + 10 ATP [cytoplasm] + YKR053C_translocate_3 [cytoplasm] -> 10 H+ [cytoplasm] + 10 phosphate [cytoplasm] + 10 ADP [cytoplasm] + YKR053C [endoplasmic reticulum]

6213. YKR053C M9 ERADM sec Sbh1p Sss1p Ssh1p Cdc48p Ubx2p Ufd1p Npl4p complex (YKR053C_ERADM_sec_Sbh1p_Sss1p_Ssh1p_Cdc48p_Ubx2p_Ufd1p_Npl4p_complex)
   8 Ubiquitin_for_Transfer [cytoplasm] + YKR053C_M9_misf_G5 [endoplasmic reticulum] -> 8 Ubiquitin [cytoplasm] + YKR053C_M9_misf_G6 [cytoplasm]

6214. YKR053C M9 ERAD sec Dsk2p Rad23p Png1p Uba1p complex (YKR053C_ERAD7A_sec_Dsk2p_Rad23p_Png1p_Uba1p_complex)
   YKR053C_M9_misf_G6 [cytoplasm] -> 2 N-acetyl-alpha-D-glucosamine 1-phosphate [cytoplasm] + 7 D-mannose [endoplasmic reticulum] + YKR053C_misfolding [cytoplasm]

6215. YKR053C_M8_COPII_common_ERGLA_Sec12p_Sar1p_Sec23p_Sec24p_Erv29p COPII formation (YKR053C_COPII_ERGL_sec_Sec13p_Sec31p_Sec16p_Sed4p_Sec5p_Sec17p_complex)
   YKR053C_M8_COP_coated [endoplasmic reticulum] -> YKR053C_M8_COP_coated [cytoplasm]

6216. YKR053C_M8_COPII_common_ERGLA_Ypt1p_Uso1p_bug1p_Bet3p_Bet5p_Trs20p_Trs23p_Trs31p_Trs33p COPII fusion (YKR053C_COPII_ERGL_sec_Ypt1p_Uso1p_bug1p_Bet3p_Bet5p_Trs20p_Trs23p_Trs31p_Trs33p_complex)
   H2O [cytoplasm] + GTP [cytoplasm] + YKR053C_M8_COP_coated [cytoplasm] -> H+ [cytoplasm] + phosphate [cytoplasm] + GDP [cytoplasm] + YKR053C_M8 [Golgi]

6217. YKR053C M8 GNG G4 mature GLER COPI formation Arf1p Gea1p Gea2p Rer1p Erd2p Cop1p Sec26p Sec27p Sec21p Ret2p Sec28p Ret3p (YKR053C_GLER_COPI_formation_sec_Arf1p_Gea1p_Gea2p_Rer1p_Erd2p_Cop1p_Sec26p_Sec27p_Sec21p_Ret2p_Sec28p_Ret3p_complex)
   2 H2O [cytoplasm] + 2 GTP [cytoplasm] + YKR053C_M8_GNG_G4_mature [Golgi] -> 2 H+ [cytoplasm] + 2 phosphate [cytoplasm] + 2 GDP [cytoplasm] + YKR053C_M8_GNG_G4_mature_COPI_G1 [cytoplasm]

6218. YKR053C M8 GNG G4 mature GLER COPI uncoating and fission Rer1p Ret2p Cop1p Sec27p Sec21p Bet1p (YKR053C_GLER_COPI_uncoating_and_fission_sec_Rer1p_Ret2p_Cop1p_Sec27p_Sec21p_Bet1p_complex)
   YKR053C_M8_GNG_G4_mature_COPI_G1 [cytoplasm] -> YKR053C_mature [endoplasmic reticulum]

6219. YKR053C_M8_GNG_G4_mature_GLER3_final demand (YKR053C_GLER3_Final_demand)
   YKR053C_mature [endoplasmic reticulum] -> YKR053C_folding [endoplasmic reticulum membrane]

6220. r_1004_2_complex_formation
   YKR053C_folding [endoplasmic reticulum membrane] -> r_1004_2_complex [cytoplasm]

6221. r_1005_2_complex_formation
   YKR053C_folding [endoplasmic reticulum membrane] -> r_1005_2_complex [cytoplasm]

6222. YKR058W Signal peptidase (YKR058W_co_translation_TC_sec_SPC_complex)
   H2O [cytoplasm] + YKR058W_translocate_3 [cytoplasm] -> YKR058W [endoplasmic reticulum] + YKR058W_sp [endoplasmic reticulum]

6223. YKR058W_export sp to cytosol (YKR058W_export_sp_to_c)
   YKR058W_sp [endoplasmic reticulum] -> YKR058W_sp [cytoplasm]

6224. YKR058W_OG_M1_Survaliancecplx formation of misfoled protein_Yos9p_Hrd1p_Hrd3p (YKR058W_ERADL_sec_Sbh1p_Sss1p_Ssh1p_Cdc48p_Ubx2p_Ufd1p_Npl4p_complex)
   8 Ubiquitin_for_Transfer [cytoplasm] + YKR058W_OG_M1_misf_G5 [endoplasmic reticulum] -> 8 Ubiquitin [cytoplasm] + YKR058W_OG_M1_misf_G6 [cytoplasm]

6225. YKR058W OG M1 ERAD sec Dsk2p Rad23p Png1p Uba1p complex (YKR058W_ERAD7B_sec_Dsk2p_Rad23p_Png1p_Uba1p_complex)
   YKR058W_OG_M1_misf_G6 [cytoplasm] -> 2 D-mannose [endoplasmic reticulum] + YKR058W_misfolding [cytoplasm]

6226. YKR058W_OG_M1_COPII_common_ERGLA_Sec12p_Sar1p_Sec23p_Sec24p_Erv29p COPII formation (YKR058W_COPII_ERGL_sec_Sec13p_Sec31p_Sec16p_Sed4p_Sec5p_Sec17p_complex)
   YKR058W_OG_M1_COP_coated [endoplasmic reticulum] -> YKR058W_OG_M1_COP_coated [cytoplasm]

6227. YKR058W_OG_M1_COPII_common_ERGLA_Ypt1p_Uso1p_bug1p_Bet3p_Bet5p_Trs20p_Trs23p_Trs31p_Trs33p COPII fusion (YKR058W_COPII_ERGL_sec_Ypt1p_Uso1p_bug1p_Bet3p_Bet5p_Trs20p_Trs23p_Trs31p_Trs33p_complex)
   H2O [cytoplasm] + GTP [cytoplasm] + YKR058W_OG_M1_COP_coated [cytoplasm] -> H+ [cytoplasm] + phosphate [cytoplasm] + GDP [cytoplasm] + YKR058W_OG_M1 [Golgi]

6228. YKR058W OG M1 GOG G2 mature transportFromGolgiToOthercompartment (YKR058W_transportFromGolgiToOthercompartment)
   YKR058W_OG_M1_GOG_G2_mature [Golgi] -> YKR058W_folding [cytoplasm]

6229. r_0510_4_complex_formation
   YKR058W_folding [cytoplasm] + 4 YLR258W_folding [nucleus] -> r_0510_4_complex [cytoplasm]

6230. YKR061W Signal peptidase (YKR061W_co_translation_TC_sec_SPC_complex)
   H2O [cytoplasm] + YKR061W_translocate_3 [cytoplasm] -> YKR061W [endoplasmic reticulum] + YKR061W_sp [endoplasmic reticulum]

6231. YKR061W_export sp to cytosol (YKR061W_export_sp_to_c)
   YKR061W_sp [endoplasmic reticulum] -> YKR061W_sp [cytoplasm]

6232. YKR061W_M9_Survaliancecplx formation of misfoled protein_Yos9p_Hrd1p_Hrd3p (YKR061W_ERADL_sec_Sbh1p_Sss1p_Ssh1p_Cdc48p_Ubx2p_Ufd1p_Npl4p_complex)
   8 Ubiquitin_for_Transfer [cytoplasm] + YKR061W_M9_misf_G5 [endoplasmic reticulum] -> 8 Ubiquitin [cytoplasm] + YKR061W_M9_misf_G6 [cytoplasm]

6233. YKR061W M9 ERAD sec Dsk2p Rad23p Png1p Uba1p complex (YKR061W_ERAD7A_sec_Dsk2p_Rad23p_Png1p_Uba1p_complex)
   YKR061W_M9_misf_G6 [cytoplasm] -> 8 N-acetyl-alpha-D-glucosamine 1-phosphate [cytoplasm] + 28 D-mannose [endoplasmic reticulum] + YKR061W_misfolding [cytoplasm]

6234. YKR061W_M8_COPII_common_ERGLA_Sec12p_Sar1p_Sec23p_Sec24p_Erv29p COPII formation (YKR061W_COPII_ERGL_sec_Sec13p_Sec31p_Sec16p_Sed4p_Sec5p_Sec17p_complex)
   YKR061W_M8_COP_coated [endoplasmic reticulum] -> YKR061W_M8_COP_coated [cytoplasm]

6235. YKR061W_M8_COPII_common_ERGLA_Ypt1p_Uso1p_bug1p_Bet3p_Bet5p_Trs20p_Trs23p_Trs31p_Trs33p COPII fusion (YKR061W_COPII_ERGL_sec_Ypt1p_Uso1p_bug1p_Bet3p_Bet5p_Trs20p_Trs23p_Trs31p_Trs33p_complex)
   H2O [cytoplasm] + GTP [cytoplasm] + YKR061W_M8_COP_coated [cytoplasm] -> H+ [cytoplasm] + phosphate [cytoplasm] + GDP [cytoplasm] + YKR061W_M8 [Golgi]

6236. YKR061W M8 GNG G4 mature transportFromGolgiToOthercompartment (YKR061W_transportFromGolgiToOthercompartment)
   YKR061W_M8_GNG_G4_mature [Golgi] -> YKR061W_folding [Golgi membrane]

6237. r_0192_5_complex_formation
   YKR061W_folding [Golgi membrane] -> r_0192_5_complex [cytoplasm]

6238. Importing YKR066C into m (YKR066C_importing_m)
   YKR066C_peptide [cytoplasm] -> YKR066C_peptide [mitochondrion]

6239. export YKR066C subunit from m (YKR066C_subunit_export_m)
   YKR066C_subunit [mitochondrion] -> YKR066C_subunit [cytoplasm]

6240. Importing YKR072C into n (YKR072C_importing_n)
   YKR072C_peptide [cytoplasm] -> YKR072C_peptide [nucleus]

6241. export YKR072C subunit from n (YKR072C_subunit_export_n)
   YKR072C_subunit [nucleus] -> YKR072C_subunit [cytoplasm]

6242. YKR093W_Post_translation_PSTA_sec_BIP_NEFS_complex
   15 H2O [cytoplasm] + 15 ATP [cytoplasm] + YKR093W_translocate_3 [cytoplasm] -> 15 H+ [cytoplasm] + 15 phosphate [cytoplasm] + 15 ADP [cytoplasm] + YKR093W [endoplasmic reticulum]

6243. YKR093W_Survaliancecplx formation of misfoled protein_Yos9p_Hrd1p_Hrd3p (YKR093W_ERADL_sec_Sbh1p_Sss1p_Ssh1p_Cdc48p_Ubx2p_Ufd1p_Npl4p_complex)
   8 Ubiquitin_for_Transfer [cytoplasm] + YKR093W_misf_G5 [endoplasmic reticulum] -> 8 Ubiquitin [cytoplasm] + YKR093W_misf_G6 [cytoplasm]

6244. YKR093W_COPII_common_ERGLA_Sec12p_Sar1p_Sec23p_Sec24p_Erv29p COPII formation (YKR093W_COPII_ERGL_sec_Sec13p_Sec31p_Sec16p_Sed4p_Sec5p_Sec17p_complex)
   YKR093W_COP_coated [endoplasmic reticulum] -> YKR093W_COP_coated [cytoplasm]

6245. YKR093W_COPII_common_ERGLA_Ypt1p_Uso1p_bug1p_Bet3p_Bet5p_Trs20p_Trs23p_Trs31p_Trs33p COPII fusion (YKR093W_COPII_ERGL_sec_Ypt1p_Uso1p_bug1p_Bet3p_Bet5p_Trs20p_Trs23p_Trs31p_Trs33p_complex)
   H2O [cytoplasm] + GTP [cytoplasm] + YKR093W_COP_coated [cytoplasm] -> H+ [cytoplasm] + phosphate [cytoplasm] + GDP [cytoplasm] + YKR093W [Golgi]

6246. YKR093W mature LDSV Arf1p Sec3p Sec5p Sec6p Sec8p Sec10p Sec15p Exo70p Exo84p Sec4p Chc1p Clc1p (YKR093W_LDSV_sec_Arf1p_Sec3p_Sec5p_Sec6p_Sec8p_Sec10p_Sec15p_Exo70p_Exo84p_Sec4p_Chc1p_Clc1p_complex)
   H2O [cytoplasm] + GTP [cytoplasm] + YKR093W_mature [Golgi] -> H+ [cytoplasm] + phosphate [cytoplasm] + GDP [cytoplasm] + YKR093W_folding [cell envelope]

6247. r_4361_2_fwd_complex_formation
   YKR093W_folding [cell envelope] -> r_4361_2_fwd_complex [cytoplasm]

6248. r_4361_2_rvs_complex_formation
   YKR093W_folding [cell envelope] -> r_4361_2_rvs_complex [cytoplasm]

6249. r_4387_2_fwd_complex_formation
   YKR093W_folding [cell envelope] -> r_4387_2_fwd_complex [cytoplasm]

6250. r_4387_2_rvs_complex_formation
   YKR093W_folding [cell envelope] -> r_4387_2_rvs_complex [cytoplasm]

6251. r_4398_2_fwd_complex_formation
   YKR093W_folding [cell envelope] -> r_4398_2_fwd_complex [cytoplasm]

6252. r_4398_2_rvs_complex_formation
   YKR093W_folding [cell envelope] -> r_4398_2_rvs_complex [cytoplasm]

6253. r_4402_2_fwd_complex_formation
   YKR093W_folding [cell envelope] -> r_4402_2_fwd_complex [cytoplasm]

6254. r_4402_2_rvs_complex_formation
   YKR093W_folding [cell envelope] -> r_4402_2_rvs_complex [cytoplasm]

6255. r_4404_2_fwd_complex_formation
   YKR093W_folding [cell envelope] -> r_4404_2_fwd_complex [cytoplasm]

6256. r_4404_2_rvs_complex_formation
   YKR093W_folding [cell envelope] -> r_4404_2_rvs_complex [cytoplasm]

6257. r_4408_2_fwd_complex_formation
   YKR093W_folding [cell envelope] -> r_4408_2_fwd_complex [cytoplasm]

6258. r_4408_2_rvs_complex_formation
   YKR093W_folding [cell envelope] -> r_4408_2_rvs_complex [cytoplasm]

6259. r_4424_2_fwd_complex_formation
   YKR093W_folding [cell envelope] -> r_4424_2_fwd_complex [cytoplasm]

6260. r_4424_2_rvs_complex_formation
   YKR093W_folding [cell envelope] -> r_4424_2_rvs_complex [cytoplasm]

6261. r_4429_2_fwd_complex_formation
   YKR093W_folding [cell envelope] -> r_4429_2_fwd_complex [cytoplasm]

6262. r_4429_2_rvs_complex_formation
   YKR093W_folding [cell envelope] -> r_4429_2_rvs_complex [cytoplasm]

6263. r_4437_2_fwd_complex_formation
   YKR093W_folding [cell envelope] -> r_4437_2_fwd_complex [cytoplasm]

6264. r_4437_2_rvs_complex_formation
   YKR093W_folding [cell envelope] -> r_4437_2_rvs_complex [cytoplasm]

6265. r_4448_2_fwd_complex_formation
   YKR093W_folding [cell envelope] -> r_4448_2_fwd_complex [cytoplasm]

6266. r_4448_2_rvs_complex_formation
   YKR093W_folding [cell envelope] -> r_4448_2_rvs_complex [cytoplasm]

6267. r_4471_2_fwd_complex_formation
   YKR093W_folding [cell envelope] -> r_4471_2_fwd_complex [cytoplasm]

6268. r_4471_2_rvs_complex_formation
   YKR093W_folding [cell envelope] -> r_4471_2_rvs_complex [cytoplasm]

6269. r_4473_2_fwd_complex_formation
   YKR093W_folding [cell envelope] -> r_4473_2_fwd_complex [cytoplasm]

6270. r_4473_2_rvs_complex_formation
   YKR093W_folding [cell envelope] -> r_4473_2_rvs_complex [cytoplasm]

6271. Importing YLL001W into m (YLL001W_importing_m)
   YLL001W_peptide [cytoplasm] -> YLL001W_peptide [mitochondrion]

6272. export YLL001W subunit from m (YLL001W_subunit_export_m)
   YLL001W_subunit [mitochondrion] -> YLL001W_subunit [cytoplasm]

6273. Importing YLL012W into lp (YLL012W_importing_lp)
   YLL012W_peptide [cytoplasm] -> YLL012W_peptide [lipid particle]

6274. export YLL012W subunit from lp (YLL012W_subunit_export_lp)
   YLL012W_subunit [lipid particle] -> YLL012W_subunit [cytoplasm]

6275. YLL015W_Post_translation_PSTA_sec_BIP_NEFS_complex
   39 H2O [cytoplasm] + 39 ATP [cytoplasm] + YLL015W_translocate_3 [cytoplasm] -> 39 H+ [cytoplasm] + 39 phosphate [cytoplasm] + 39 ADP [cytoplasm] + YLL015W [endoplasmic reticulum]

6276. YLL015W_M9_Survaliancecplx formation of misfoled protein_Yos9p_Hrd1p_Hrd3p (YLL015W_ERADL_sec_Sbh1p_Sss1p_Ssh1p_Cdc48p_Ubx2p_Ufd1p_Npl4p_complex)
   8 Ubiquitin_for_Transfer [cytoplasm] + YLL015W_M9_misf_G5 [endoplasmic reticulum] -> 8 Ubiquitin [cytoplasm] + YLL015W_M9_misf_G6 [cytoplasm]

6277. YLL015W M9 ERAD sec Dsk2p Rad23p Png1p Uba1p complex (YLL015W_ERAD7A_sec_Dsk2p_Rad23p_Png1p_Uba1p_complex)
   YLL015W_M9_misf_G6 [cytoplasm] -> 2 N-acetyl-alpha-D-glucosamine 1-phosphate [cytoplasm] + 7 D-mannose [endoplasmic reticulum] + YLL015W_misfolding [cytoplasm]

6278. YLL015W_M8_COPII_common_ERGLA_Sec12p_Sar1p_Sec23p_Sec24p_Erv29p COPII formation (YLL015W_COPII_ERGL_sec_Sec13p_Sec31p_Sec16p_Sed4p_Sec5p_Sec17p_complex)
   YLL015W_M8_COP_coated [endoplasmic reticulum] -> YLL015W_M8_COP_coated [cytoplasm]

6279. YLL015W_M8_COPII_common_ERGLA_Ypt1p_Uso1p_bug1p_Bet3p_Bet5p_Trs20p_Trs23p_Trs31p_Trs33p COPII fusion (YLL015W_COPII_ERGL_sec_Ypt1p_Uso1p_bug1p_Bet3p_Bet5p_Trs20p_Trs23p_Trs31p_Trs33p_complex)
   H2O [cytoplasm] + GTP [cytoplasm] + YLL015W_M8_COP_coated [cytoplasm] -> H+ [cytoplasm] + phosphate [cytoplasm] + GDP [cytoplasm] + YLL015W_M8 [Golgi]

6280. YLL015W_M8_GNG_G4_mature_Direct vacuol transit pathway_Apl6p_Aps3p_Apm3p_Apl5p_Vam3p_Clc1p_Chc1p_Arf1p_Swa2p_Vps1p (YLL015W_ALPtransport_sec_Apl6p_Aps3p_Apm3p_Apl5p_Vam3p_Clc1p_Chc1p_Arf1p_Swa2p_Vps1p_complex)
   4 H2O [cytoplasm] + 4 GTP [cytoplasm] + YLL015W_M8_GNG_G4_mature [Golgi] -> 4 H+ [cytoplasm] + 4 phosphate [cytoplasm] + 4 GDP [cytoplasm] + YLL015W_folding [vacuolar membrane]

6281. r_1168_2_fwd_complex_formation
   YLL015W_folding [vacuolar membrane] -> r_1168_2_fwd_complex [cytoplasm]

6282. r_1168_2_rvs_complex_formation
   YLL015W_folding [vacuolar membrane] -> r_1168_2_rvs_complex [cytoplasm]

6283. YLL028W_Post_translation_PSTA_sec_BIP_NEFS_complex
   15 H2O [cytoplasm] + 15 ATP [cytoplasm] + YLL028W_translocate_3 [cytoplasm] -> 15 H+ [cytoplasm] + 15 phosphate [cytoplasm] + 15 ADP [cytoplasm] + YLL028W [endoplasmic reticulum]

6284. YLL028W_Survaliancecplx formation of misfoled protein_Yos9p_Hrd1p_Hrd3p (YLL028W_ERADL_sec_Sbh1p_Sss1p_Ssh1p_Cdc48p_Ubx2p_Ufd1p_Npl4p_complex)
   8 Ubiquitin_for_Transfer [cytoplasm] + YLL028W_misf_G5 [endoplasmic reticulum] -> 8 Ubiquitin [cytoplasm] + YLL028W_misf_G6 [cytoplasm]

6285. YLL028W_COPII_common_ERGLA_Sec12p_Sar1p_Sec23p_Sec24p_Erv29p COPII formation (YLL028W_COPII_ERGL_sec_Sec13p_Sec31p_Sec16p_Sed4p_Sec5p_Sec17p_complex)
   YLL028W_COP_coated [endoplasmic reticulum] -> YLL028W_COP_coated [cytoplasm]

6286. YLL028W_COPII_common_ERGLA_Ypt1p_Uso1p_bug1p_Bet3p_Bet5p_Trs20p_Trs23p_Trs31p_Trs33p COPII fusion (YLL028W_COPII_ERGL_sec_Ypt1p_Uso1p_bug1p_Bet3p_Bet5p_Trs20p_Trs23p_Trs31p_Trs33p_complex)
   H2O [cytoplasm] + GTP [cytoplasm] + YLL028W_COP_coated [cytoplasm] -> H+ [cytoplasm] + phosphate [cytoplasm] + GDP [cytoplasm] + YLL028W [Golgi]